One subsystem of Lactobacillus pentosus strain FL0421 (Tjmoutinho/Lactobacillus), a genome-scale metabolic model of Lactiplantibacillus pentosus: 4 reactions and 2 genes.
The model file names no subsystems; reactions are grouped by the subsystem or pathway that their identifiers have in BiGG, VMH, KEGG or MetaCyc, so a group may be only a fragment of its pathway.

1. rxn07875, EC 1.2.1.-, 1.2.1.86
   H2O + NAD + Geranial ⇌ NADH + 2 H+ + Geranic acid  (cytosol)
   Genes: 1589_._8_._peg_._2672

2. 3-hydroxy-3-(4-methylpent-3-en-1-yl)glutaryl-CoA acetate-lyase (7-methyl-3-oxooct-6-enoyl-CoA-forming), EC 4.1.3.26, 4.1.3.4
   3-Hydroxy-3-(4-methylpent-3-en-1-yl)glutaryl-CoA ⇌ Acetate + 7-Methyl-3-oxo-6-octenoyl-CoA  (cytosol)
   Genes: 1589_._8_._peg_._675

3. rxn07876, EC 1.2.1.-
   H2O + NAD + (R)-(+)-Citronellal ⇌ NADH + 2 H+ + Citronellate  (cytosol)
   Genes: 1589_._8_._peg_._2672

4. rxn07885, EC 1.2.1.-
   H2O + NAD + (S)-(-)-Citronellal ⇌ NADH + 2 H+ + Citronellate  (cytosol)
   Genes: 1589_._8_._peg_._2672

Genes: 1589_._8_._peg_._2672, 1589_._8_._peg_._675

Subsystem: Geraniol degradation